One subsystem of GCF_000154205.1_ASM15420v1_genomic (zimmmermann-kogadeeva-group/GEMsembler), a genome-scale metabolic model of an organism or community that the file does not name: 36 reactions and 14 genes.

1. ATP:D-glucose 6-phosphotransferase, EC 2.7.1.1, 2.7.1.2
   D-Glucose + ATP => H+ + ADP + D-glucose-6-phosphate  (cytosol)
   Genes: NZ_DS362234.1_57319_56342

2. D-glucose-6-phosphate aldose-ketose-isomerase, EC 5.3.1.9
   D-glucose-6-phosphate <=> D-fructose-6-phosphate  (cytosol)
   Genes: NZ_DS362242.1_164379_165710

3. D-Fructose 6-phosphate:D-glyceraldehyde-3-phosphate glycolaldehyde transferase, EC 2.2.1.1
   D-fructose-6-phosphate + Glyceraldehyde3-phosphate <=> D-Xylulose5-phosphate + D-Erythrose4-phosphate  (cytosol)
   Genes: NZ_DS362241.1_26096_28102

4. D-Ribulose-5-phosphate 3-epimerase, EC 5.1.3.1
   D-Ribulose5-phosphate <=> D-Xylulose5-phosphate  (cytosol)
   Genes: NZ_DS362247.1_295562_296194

5. Sedoheptulose-7-phosphate:D-glyceraldehyde-3-phosphate glycolaldehyde transferase, EC 2.2.1.1
   Glyceraldehyde3-phosphate + Sedoheptulose7-phosphate <=> ribose-5-phosphate + D-Xylulose5-phosphate  (cytosol)
   Genes: NZ_DS362241.1_26096_28102

6. D-ribose-5-phosphate aldose-ketose-isomerase, EC 5.3.1.6
   ribose-5-phosphate <=> D-Ribulose5-phosphate  (cytosol)

7. D-ribose-5-phosphate aldose-ketose-isomerase, EC 5.3.1.6
   alpha-D-Ribose 5-phosphate <=> D-Ribulose5-phosphate  (cytosol)

8. sedoheptulose-7-phosphate:D-glyceraldehyde-3-phosphate glycolaldehydetransferase, EC 2.2.1.1
   ribose-5-phosphate + Aminofructose 6-phosphate <=> Sedoheptulose7-phosphate + Iminoerythrose 4-phosphate  (cytosol)
   Genes: NZ_DS362241.1_26096_28102

9. sedoheptulose-7-phosphate:D-glyceraldehyde-3-phosphate glyceronetransferase, EC 2.2.1.2
   Glyceraldehyde3-phosphate + Sedoheptulose7-phosphate <=> D-fructose-6-phosphate + D-Erythrose4-phosphate  (cytosol)
   Genes: NZ_DS362240.1_155664_156314

10. beta-D-Glucose 6-phosphate ketol-isomerase, EC 5.3.1.9
   beta-D-Glucose 6-phosphate <=> D-fructose-6-phosphate  (cytosol)
   Genes: NZ_DS362242.1_164379_165710

11. beta-D-Fructose 6-phosphate:D-glyceraldehyde-3-phosphate glycolaldehyde transferase, EC 2.2.1.1
   Glyceraldehyde3-phosphate + 6-O-phosphonato-beta-D-fructofuranose <=> D-Xylulose5-phosphate + D-Erythrose4-phosphate  (cytosol)
   Genes: NZ_DS362241.1_26096_28102

12. D-xylulose-5-phosphate:thiamin diphosphate glycolaldehydetransferase, EC 2.2.1.3
   TPP + D-Xylulose5-phosphate <=> Glyceraldehyde3-phosphate + 2-(1,2-Dihydroxyethyl)-TPP  (cytosol)
   Genes: NZ_DS362241.1_26096_28102

13. D-Glyceraldehyde-3-phosphate:NAD+ oxidoreductase(phosphorylating), EC 1.2.1.12
   Phosphate + NAD + Glyceraldehyde3-phosphate <=> H+ + NADH + 1,3-Bisphospho-D-glycerate  (cytosol)
   Genes: NZ_DS362220.1_21258_22247

14. ATP:3-phospho-D-glycerate 1-phosphotransferase, EC 2.7.2.3
   ATP + 3-Phosphoglycerate <=> ADP + 1,3-Bisphospho-D-glycerate  (cytosol)
   Genes: NZ_DS362240.1_137957_136692

15. Sedoheptulose-7-phosphate:D-glyceraldehyde-3-phosphate glycolaldehyde transferase, EC 2.2.1.1
   Glyceraldehyde3-phosphate + Sedoheptulose7-phosphate <=> D-Xylulose5-phosphate + alpha-D-Ribose 5-phosphate  (cytosol)
   Genes: NZ_DS362241.1_26096_28102

16. sedoheptulose-7-phosphate:D-glyceraldehyde-3-phosphate glycolaldehydetransferase, EC 2.2.1.1
   Aminofructose 6-phosphate + alpha-D-Ribose 5-phosphate <=> Sedoheptulose7-phosphate + Iminoerythrose 4-phosphate  (cytosol)
   Genes: NZ_DS362241.1_26096_28102

17. D-Sedoheptulose-7-phosphate:thiamin diphosphate glycolaldehydetransferase, EC 2.2.1.1
   TPP + Sedoheptulose7-phosphate <=> ribose-5-phosphate + 2-(1,2-Dihydroxyethyl)-TPP  (cytosol)
   Genes: NZ_DS362241.1_26096_28102

18. D-Sedoheptulose-7-phosphate:thiamin diphosphate glycolaldehydetransferase, EC 2.2.1.1
   TPP + Sedoheptulose7-phosphate <=> 2-(1,2-Dihydroxyethyl)-TPP + alpha-D-Ribose 5-phosphate  (cytosol)
   Genes: NZ_DS362241.1_26096_28102

19. alpha-D-Glucose 6-phosphate ketol-isomerase, EC 5.3.1.9
   D-glucose-6-phosphate <=> beta-D-Glucose 6-phosphate  (cytosol)
   Genes: NZ_DS362242.1_164379_165710

20. ATP:acetate phosphotransferase, EC 2.7.2.1
   ATP + Acetate <=> ADP + Acetylphosphate  (cytosol)
   Genes: NZ_DS362233.1_6345_5152

21. 2-phospho-D-glycerate hydro-lyase (phosphoenolpyruvate-forming), EC 4.2.1.11
   2-Phospho-D-glycerate <=> H2O + Phosphoenolpyruvate  (cytosol)
   Genes: NZ_DS362241.1_147813_149093 or NZ_DS362249.1_208053_209306

22. ATP:pyruvate 2-O-phosphotransferase, EC 2.7.1.40
   H+ + ADP + Phosphoenolpyruvate => Pyruvate + ATP  (cytosol)
   Genes: NZ_DS362248.1_325996_324602

23. GTP:pyruvate 2-O-phosphotransferase, EC 2.7.1.40
   H+ + Phosphoenolpyruvate + GDP => Pyruvate + GTP  (cytosol)
   Genes: NZ_DS362248.1_325996_324602

24. CTP:pyruvate 2-O-phosphotransferase, EC 2.7.1.40
   H+ + Phosphoenolpyruvate + CDP => Pyruvate + CTP  (cytosol)
   Genes: NZ_DS362248.1_325996_324602

25. UTP:pyruvate 2-O-phosphotransferase, EC 2.7.1.40
   H+ + UDP + Phosphoenolpyruvate => Pyruvate + UTP  (cytosol)
   Genes: NZ_DS362248.1_325996_324602

26. ITP:pyruvate 2-O-phosphotransferase, EC 2.7.1.40
   H+ + Phosphoenolpyruvate + IDP => Pyruvate + ITP  (cytosol)
   Genes: NZ_DS362248.1_325996_324602

27. dATP:pyruvate 2-O-phosphotransferase, EC 2.7.1.40
   H+ + Phosphoenolpyruvate + dADP => Pyruvate + dATP  (cytosol)
   Genes: NZ_DS362248.1_325996_324602

28. dGTP:pyruvate 2-O-phosphotransferase, EC 2.7.1.40
   H+ + Phosphoenolpyruvate + dGDP => Pyruvate + dGTP  (cytosol)
   Genes: NZ_DS362248.1_325996_324602

29. NTP:pyruvate O2-phosphotransferase, EC 2.7.1.40
   H+ + Phosphoenolpyruvate + NDP => Pyruvate + NTP  (cytosol)
   Genes: NZ_DS362248.1_325996_324602

30. 2,3-bisphospho-D-glycerate 2-phosphohydrolase, EC 5.4.2.11, 3.1.3.13
   H2O + DPG => 2 H+ + Phosphate + 3-Phosphoglycerate  (cytosol)
   Genes: NZ_DS362238.1_102359_103093 or NZ_DS362243.1_15340_16077

31. 2-Phospho-D-glycerate 2,3-phosphomutase, EC 5.4.2.12
   2-Phospho-D-glycerate <=> 3-Phosphoglycerate  (cytosol)
   Genes: NZ_DS362238.1_102359_103093 or NZ_DS362243.1_15340_16077 or NZ_DS362248.1_132331_130823

32. ATP:beta-D-glucose 6-phosphotransferase, EC 2.7.1.1, 2.7.1.2
   beta-D-Glucose + ATP => H+ + ADP + beta-D-Glucose 6-phosphate  (cytosol)
   Genes: NZ_DS362234.1_57319_56342

33. 3-Phospho-D-erythronate hydro-lyase, EC 4.2.1.11
   3-Phospho-D-erythronate <=> H2O + Phosphoenol-4-deoxy-3-tetrulosonate  (cytosol)
   Genes: NZ_DS362241.1_147813_149093 or NZ_DS362249.1_208053_209306

34. ATP:alpha-D-glucose 6-phosphotransferase, EC 2.7.1.1, 2.7.1.2
   ATP + ALPHA-D-GLUCOSE => H+ + ADP + 6-O-phosphonato-alpha-D-glucopyranose  (cytosol)
   Genes: NZ_DS362234.1_57319_56342

35. alpha-D-Glucose 6-phosphate ketol-isomerase, EC 5.3.1.9
   6-O-phosphonato-alpha-D-glucopyranose <=> 6-O-phosphonato-beta-D-fructofuranose  (cytosol)
   Genes: NZ_DS362242.1_164379_165710

36. Ribulose Phosphate 3 Epimerase, EC 5.1.3.1
   L-ribulose-5-phosphate <=> L-Xylulose 5-phosphate  (cytosol)
   Genes: NZ_DS362247.1_295562_296194

Subsystem: BIFIDOSHUNT2